One carbon pool by folate in Adlercreutzia mucosicola
Subsystem of 580026.0 (lanl/friendlyNets), a genome-scale metabolic model of Adlercreutzia mucosicola. It holds 10 reactions and 6 genes.
The model file names no subsystems; reactions are grouped by the subsystem or pathway that their identifiers have in BiGG, VMH, KEGG or MetaCyc, so a group may be only a fragment of its pathway.

1. 5,10-methylenetetrahydrofolate:NADP+ oxidoreductase, EC 1.5.1.5
   NADP + 5-10-Methylenetetrahydrofolate <=> 5-10-Methenyltetrahydrofolate + NADPH  (cytosol)
   Genes: WP_028026946.1

2. 5,10-Methenyltetrahydrofolate 5-hydrolase(decyclizing), EC 3.5.4.9
   H2O + 5-10-Methenyltetrahydrofolate <=> H+ + 10-Formyltetrahydrofolate  (cytosol)
   Genes: WP_028026946.1

3. 5-Formiminotetrahydrofolate ammonia-lyase (cyclizing), EC 4.3.1.4
   NH3 + 5-10-Methenyltetrahydrofolate => 5-Formiminotetrahydrofolate + 2 H+  (cytosol)
   Genes: WP_051191000.1

4. rxn03005, EC 2.1.2.2
   N-Formyl-GAR + 2 H+ + Tetrahydrofolate <=> GAR + H2O + 5-10-Methenyltetrahydrofolate  (cytosol)
   Genes: WP_028026136.1

5. S-Aminomethyldihydrolipoylprotein:(6S)-tetrahydrofolate aminomethyltransferase (ammonia-forming), EC 2.1.2.10
   H2O + 5-10-Methenyltetrahydrofolate <=> H+ + 5-Formyltetrahydrofolate  (cytosol)
   Genes: WP_202805173.1

6. 5-Formyltetrahydrofolate cyclo-ligase (ADP-forming), EC 6.3.3.2
   5-Formyltetrahydrofolate + ATP => ADP + Phosphate + 5-10-Methenyltetrahydrofolate  (cytosol)
   Genes: WP_051190996.1

7. 5-methyltetrahydrofolate:NADP+ oxidoreductase, EC 1.5.1.20
   NADPH + H+ + 5-10-Methylenetetrahydrofolate => NADP + 5-Methyltetrahydrofolate  (cytosol)

8. Dihydrofolate:NADP+ oxidoreductase, EC 1.5.1.3
   Folate + NADPH + H+ => NADP + Dihydrofolate  (cytosol)

9. 5,6,7,8-Tetrahydrofolate:NADP+ oxidoreductase, EC 1.5.1.3
   NADPH + H+ + Dihydrofolate => NADP + Tetrahydrofolate  (cytosol)

10. Formate:tetrahydrofolate ligase (ADP-forming), EC 6.3.4.3
   ATP + Formate + Tetrahydrofolate => ADP + Phosphate + 10-Formyltetrahydrofolate  (cytosol)
   Genes: WP_028026944.1